1496.3078.PATRIC.KEGGprot.bhi (csbl/cdifficile_diet_interactions): Transport
Organism: an organism or community that the file does not name
39 reactions.
The model file names no subsystems; reactions are grouped by the subsystem or pathway that their identifiers have in BiGG, VMH, KEGG or MetaCyc, so a group may be only a fragment of its pathway.

reaction | equation | compartment | EC | gene rule | PMID
sodium proton antiporter (H:NA is 1.5) | 3 H+ [extracellular] + 2 Na+ [extracellular] <=> 2 Na+ [cytosol] + 3 H+ [cytosol] | several | - | - | -
tryptophan uptake | L-Tryptophan [extracellular] <=> L-Tryptophan [cytosol] | several | - | - | -
nitrite Reductase (Ubiquinole-8, periplasm) | Nitrite [extracellular] + 3 Ubiquinol-8 [extracellular] + H+ [extracellular] => 2 H2O [cytosol] + NH3 [cytosol] + 3 Ubiquinone-8 [cytosol] | several | - | - | -
TRANS-RXN0-240.cp | BIOT [extracellular] <=> BIOT [cytosol] | several | - | - | -
Cotransport of L-phenylalanine and H+ | 2 L-Phenylalanine [extracellular] + 2 H+ [extracellular] <=> 2 L-Phenylalanine [cytosol] + 2 H+ [cytosol] | several | - | - | -
calcium (Ca+2) transport via diffusion (extracellular to periplasm) | Ca2+ [extracellular] <=> Ca2+ [cytosol] | several | - | - | -
L-lysine transport via diffusion (extracellular to periplasm) | L-Lysine [extracellular] <=> L-Lysine [cytosol] | several | - | - | -
sucrose transport transport via diffusion (extracellular to periplasm) | Sucrose [extracellular] <=> Sucrose [cytosol] | several | - | - | -
Trans-Rxnbwi-115362.Ce.Maizeexp.Val_Val | L-Valine [extracellular] <=> L-Valine [cytosol] | several | - | - | -
Chloride/Proton Antiport | 2 Cl- [extracellular] + H+ [extracellular] <=> H+ [cytosol] + 2 Cl- [cytosol] | several | - | - | -
Riboflavin permease | Riboflavin [extracellular] <=> Riboflavin [cytosol] | several | - | - | -
manganese transport in via permease (no H+) | Mn2+ [extracellular] <=> Mn2+ [cytosol] | several | - | - | -
L-arginine transport via diffusion (extracellular to periplasm) | L-Arginine [extracellular] <=> L-Arginine [cytosol] | several | - | - | -
sodium independent glutamine/arginine exchange | L-Arginine [extracellular] + L-Glutamine [extracellular] <=> L-Arginine [cytosol] + L-Glutamine [cytosol] | several | - | - | -
Hypoxanthine transport via diffusion (extracellular to periplasm) | HYXN [extracellular] <=> HYXN [cytosol] | several | - | - | -
Trithionate Reductase | Trithionate [extracellular] + Ubiquinol-8 [extracellular] <=> Sulfite [cytosol] + H2S2O3 [cytosol] + Ubiquinone-8 [cytosol] | several | - | - | -
- | L-Glutamate [extracellular] + L-Proline [extracellular] <=> L-Glutamate [cytosol] + L-Proline [cytosol] | several | - | - | -
Cotransport of L-leucine and H+ | 2 H+ [extracellular] + 2 L-Leucine [extracellular] <=> 2 H+ [cytosol] + 2 L-Leucine [cytosol] | several | - | - | -
MAN6P transport in/out via proton symport | D-mannose-6-phosphate [extracellular] + H+ [extracellular] <=> H+ [cytosol] + D-mannose-6-phosphate [cytosol] | several | - | - | -
Mannose-6-phosphate transport via phosphate antiport (periplasm) | 2 Phosphate [extracellular] + D-mannose-6-phosphate [extracellular] <=> 2 Phosphate [cytosol] + D-mannose-6-phosphate [cytosol] | several | - | - | -
L-isoleucine transport via diffusion (extracellular to periplasm) | L-Isoleucine [extracellular] <=> L-Isoleucine [cytosol] | several | - | - | -
Folate Transport (Plasma Membrane) | Folate [extracellular] <=> Folate [cytosol] | several | - | - | -
RXN0-5267.cp | 4 H+ [extracellular] <=> 4 H+ [cytosol] | several | - | - | -
cytosine transport via diffusion (extracellular to periplasm) | Cytosine [extracellular] <=> Cytosine [cytosol] | several | - | - | -
Cotransport of L-histidine and H+ | 2 L-Histidine [extracellular] + 2 H+ [extracellular] <=> 2 H+ [cytosol] + 2 L-Histidine [cytosol] | several | - | - | -
cobalt (Co+2) transport via diffusion (extracellular to periplasm) | Co2+ [extracellular] <=> Co2+ [cytosol] | several | - | - | -
magnesium transport in/out via permease (no H+) | Mg [extracellular] <=> Mg [cytosol] | several | 1.A.35.-.- | - | -
Nicotinamide Transport | Nicotinamide [extracellular] <=> Nicotinamide [cytosol] | several | - | - | -
Vitamin B6 Transport (Plasma Membrane) | Pyridoxol [extracellular] <=> Pyridoxol [cytosol] | several | - | - | -
Cotransport of L-methionine and H+ | 2 L-Methionine [extracellular] + 2 H+ [extracellular] <=> 2 L-Methionine [cytosol] + 2 H+ [cytosol] | several | - | - | -
L-tyrosine transport via diffusion (extracellular to periplasm) | L-Tyrosine [extracellular] <=> L-Tyrosine [cytosol] | several | - | - | -
D-Glucose Transport Via Pep:Pyr Pts | D-Glucose [extracellular] + Phosphoenolpyruvate [cytosol] => Pyruvate [cytosol] + D-glucose-6-phosphate [cytosol] | several | - | - | -
Cotransport of L-serine and H+ | 2 L-Serine [extracellular] + 2 H+ [extracellular] <=> 2 L-Serine [cytosol] + 2 H+ [cytosol] | several | - | - | -
Cotransport of L-cysteine and H+ | 2 H+ [extracellular] + 2 L-Cysteine [extracellular] <=> 2 H+ [cytosol] + 2 L-Cysteine [cytosol] | several | - | - | -
Cotransport of L-glycine and H+ | 2 Glycine [extracellular] + 2 H+ [extracellular] <=> 2 Glycine [cytosol] + 2 H+ [cytosol] | several | - | - | -
Cotransport of L-alanine and H+ | 2 L-Alanine [extracellular] + 2 H+ [extracellular] <=> 2 L-Alanine [cytosol] + 2 H+ [cytosol] | several | - | - | -
Trans-Rxnbwi-115637.Ce.Maizeexp.Thr_Thr | H+ [extracellular] + L-Threonine [extracellular] <=> H+ [cytosol] + L-Threonine [cytosol] | several | - | - | -
Aspartate transport via proton symport (2 H) (periplasm) | L-Aspartate [extracellular] + 2 H+ [extracellular] <=> L-Aspartate [cytosol] + 2 H+ [cytosol] | several | - | - | -
Trans-Rxnbwi-115637.Ce.Maizeexp.Asn_Asn | H+ [extracellular] + L-Asparagine [extracellular] <=> H+ [cytosol] + L-Asparagine [cytosol] | several | - | - | -